Nitrogen metabolism in an organism or community that the file does not name
Subsystem of model_rhoda_gf2 (baliga-lab/3H11_R12_SynCom), a genome-scale metabolic model of an organism or community that the file does not name. It holds 3 reactions and 4 genes.
The model file names no subsystems; reactions are grouped by the subsystem or pathway that their identifiers have in BiGG, VMH, KEGG or MetaCyc, so a group may be only a fragment of its pathway.

1. nitrous-oxide:NAD+ oxidoreductase (rxn01806_c0), EC 1.7.1.14
   NADH [cytosol] + H+ [cytosol] + 2 NO [extracellular] → H2O [cytosol] + NAD [cytosol] + Nitrous oxide [extracellular]
   Genes: FW510-R12_contig_1_2849 or FW510-R12_contig_1_2855 or FW510-R12_contig_1_2421

2. carbonate hydro-lyase (carbon-dioxide-forming) (rxn00102_c0), EC 4.2.1.1
   H+ + H2CO3 ⇌ H2O + CO2  (cytosol)
   Genes: FW510-R12_contig_1_1459

3. carbamate hydro-lyase (rxn05064_c0), EC 3.5.1.110, 4.2.1.104
   2 H+ + Carbamate → CO2 + NH3  (cytosol)